Histidine metabolism in Porphyromonas gingivicanis JCM 15907
Subsystem of EMBL GEMs Porphyromonas gingivicanis JCM 15907, a genome-scale metabolic model of Porphyromonas gingivicanis JCM 15907. It holds 5 reactions and 2 genes.
The model file names no subsystems; reactions are grouped by the subsystem or pathway that their identifiers have in BiGG, VMH, KEGG or MetaCyc, so a group may be only a fragment of its pathway.

1. Histidase r (HISDr), EC 4.3.1.3
   L-Histidine → Ammonium + Urocanate  (cytosol)
   Genes: WP_025842731.1

2. Urocanase (URCN), EC 4.2.1.49
   H2O + Urocanate → 4-Imidazolone-5-propanoate  (cytosol)

3. Imidazolonepropionase (IZPN), EC 3.5.2.7
   H2O + 4-Imidazolone-5-propanoate → H+ + N-Formimidoyl-L-glutamate  (cytosol)
   Genes: WP_025842729.1

4. N-Formyl-L-glutamate amidohydrolase (NFORGLUAH), EC 3.5.1.68
   H2O + N-Formyl-L-glutamate → Formate + L-Glutamate + 2 H+  (cytosol)

5. Phosphoribosylpyrophosphate synthetase (PRPPS), EC 2.7.6.1
   ATP + Alpha-D-Ribose 5-phosphate ⇌ AMP + H+ + 5-Phospho-alpha-D-ribose 1-diphosphate  (cytosol)

Genes: WP_025842731.1, WP_025842729.1